D-Glutamine and D-glutamate metabolism in Coprococcus comes (metagenomic species pangenome msp_0259)
Subsystem of Gut microbiome atlas model msp_0259, a genome-scale metabolic model of Coprococcus comes (metagenomic species pangenome msp_0259). It holds 4 reactions.
The model file names no subsystems; reactions are grouped by the subsystem or pathway that their identifiers have in BiGG, VMH, KEGG or MetaCyc, so a group may be only a fragment of its pathway.

1. L-Glutamate racemase, EC 5.1.1.3
   L-Glutamate <=> D-Glutamate  (cytosol)

2. UDP-N-acetylmuramoyl-L-alanine:D-glutamate ligase(ADP-forming), EC 6.3.2.9
   ATP + D-Glutamate + UDP-N-acetylmuramoyl-L-alanine => ADP + Phosphate + H+ + UDP-N-acetylmuramoyl-L-alanyl-D-glutamate  (cytosol)

3. D-Glutamine amidohydrolase, EC 3.5.1.2, 3.5.1.35, 3.5.1.38
   H2O + D-Glutamine => NH3 + D-Glutamate  (cytosol)

4. UDP-N-acetylmuramate:L-alanine ligase (ADP-forming), EC 6.3.2.8
   ATP + L-Alanine + UDP-MurNAc => ADP + Phosphate + H+ + UDP-N-acetylmuramoyl-L-alanine  (cytosol)